One subsystem of akk_GCF_000020225.1 (Zhangjyfree/fast-mic-manuscript), a genome-scale metabolic model of an organism or community that the file does not name: 7 reactions and 1 gene.

- H2O + Acetamide => NH3 + Acetate in the cytosol. Acetamide amidohydrolase (EC 3.5.1.4), encoded by NC_010655_1_1792. KEGG R00321; MetaNetX MNXR95815.
- H2O + H+ + 2-Phenylacetamide => NH3 + PACT in the cytosol. 2-phenylacetamide amidohydrolase (EC 3.5.1.4), encoded by NC_010655_1_1792. KEGG R02540; MetaNetX MNXR95813.
- H2O + Indole-3-acetamide => NH3 + Indoleacetate in the cytosol. Indole-3-acetamide amidohydrolase (EC 3.5.1.4), encoded by NC_010655_1_1792. KEGG R03096; MetaNetX MNXR95814.
- H2O + 4-Guanidinobutanamide => NH3 + 4-Guanidinobutanoate in the cytosol. 4-Guanidinobutanamide amidohydrolase (EC 3.5.1.4), encoded by NC_010655_1_1792. KEGG R03180; MetaNetX MNXR95812.
- H2O + Acrylamide => NH3 + Acrylate in the cytosol. AMID5 (EC 3.5.1.4), encoded by NC_010655_1_1792. KEGG R05551; MetaNetX MNXR95816.
- H2O + Benzamide => NH3 + Benzoate in the cytosol. Acylamide aminohydrolase (EC 3.5.1.4), encoded by NC_010655_1_1792. KEGG R05590; MetaNetX MNXR109702.
- H2O + Monocarboxylic acid amide => NH3 + Carboxylic acid in the cytosol. Monocarboxylic acid amide amidohydrolase (EC 3.5.1.4), encoded by NC_010655_1_1792. KEGG R03909; MetaNetX MNXR108518.

Subsystem: indole-3-acetate biosynthesis III (bacteria)